S. cerevisiae genome-scale model (desmondlun/MOST): Histidine biosynthesis
Organism: an organism or community that the file does not name
10 reactions.

reaction | equation | compartment | EC | gene rule | PMID
Ribose-phosphate pyrophosphokinase 5 | ATP + D-ribose 5-phosphate <-> 5-phospho-alpha-D-ribose 1-diphosphate + AMP | cytosol | 2.7.6.1 | - | -
Ribose-phosphate pyrophosphokinase 4 | ATP + D-ribose 5-phosphate <-> 5-phospho-alpha-D-ribose 1-diphosphate + AMP | cytosol | 2.7.6.1 | - | -
Ribose-phosphate pyrophosphokinase 2 | ATP + D-ribose 5-phosphate <-> 5-phospho-alpha-D-ribose 1-diphosphate + AMP | cytosol | 2.7.6.1 | - | -
Ribose-phosphate pyrophosphokinase 3 | ATP + D-ribose 5-phosphate <-> 5-phospho-alpha-D-ribose 1-diphosphate + AMP | cytosol | 2.7.6.1 | - | -
Ribose-phosphate pyrophosphokinase 1 | ATP + D-ribose 5-phosphate <-> 5-phospho-alpha-D-ribose 1-diphosphate + AMP | cytosol | 2.7.6.1 | - | -
Allantoinase | allantoin <-> allantoate | cytosol | 3.5.2.5 | - | -
Allantoicase | allantoate <-> (-)-ureidoglycolate + urea | cytosol | 3.5.3.4 | - | -
Ureidoglycolate hydrolase | (-)-ureidoglycolate <-> CO2 + glyoxylate + 2 NH3 | cytosol | 3.5.3.19 | - | -
HNRNP arginine N-methyltransferase | L-histidine + S-adenosyl-L-methionine -> N(pi)-methyl-L-histidine + S-adenosyl-L-homocysteine | cytosol | 2.1.1.- | - | -
Dimethyladenosine transferase | 2-nonaprenyl-6-hydroxyphenol + S-adenosyl-L-methionine -> 2-nonaprenyl-6-methoxyphenol + S-adenosyl-L-homocysteine | cytosol | 2.1.1.- | - | -